Pathway: Metabolic pathways - Clostridium botulinum A ATCC 19397 (part 1 of 5)
KEGG pathway cba01100
Organism: Clostridium botulinum A ATCC 19397 (Prokaryotes > Bacteria > Clostridia > Clostridium)
Derived from the reference map by orthology, which does not show that the pathway is active here.
Class: Pathway map

Fatty acid biosynthesis, elongation (module M00083, complete in this genome)
(1) Acetyl-[acyl-carrier protein] + Malonyl-[acyl-carrier protein] <=> Acetoacetyl-[acp]. Acetyl-[acyl-carrier protein] + Malonyl-[acyl-carrier protein] <=> Acetoacetyl-[acp] + CO2 + Acyl-carrier protein (R04355, EC 2.3.1.179). Catalysed by 3-oxoacyl-[acyl-carrier-protein] synthase II: fabF (CLB_3679).
(2) Acetoacetyl-[acp] <=> (3R)-3-Hydroxybutanoyl-[acyl-carrier protein]. (3R)-3-Hydroxybutanoyl-[acyl-carrier protein] + NADP+ <=> Acetoacetyl-[acp] + NADPH + H+ (R04533, EC 1.1.1.100). Catalysed by 3-oxoacyl-[acyl-carrier protein] reductase: fabG-1 (CLB_0543), fabG-2 (CLB_3680).
(3) (3R)-3-Hydroxybutanoyl-[acyl-carrier protein] <=> But-2-enoyl-[acyl-carrier protein]. (3R)-3-Hydroxybutanoyl-[acyl-carrier protein] <=> But-2-enoyl-[acyl-carrier protein] + H2O (R04428, EC 4.2.1.59). Catalysed by 3-hydroxyacyl-[acyl-carrier-protein] dehydratase: fabZ (CLB_3677).
(4) But-2-enoyl-[acyl-carrier protein] <=> Butyryl-[acp]. Butyryl-[acp] + NAD+ <=> But-2-enoyl-[acyl-carrier protein] + NADH + H+ (R04429, EC 1.3.1.9). Catalysed by enoyl-[acyl-carrier protein] reductase II: CLB_3682.
(5) Butyryl-[acp] + Malonyl-[acyl-carrier protein] <=> 3-Oxohexanoyl-[acp]. Butyryl-[acp] + Malonyl-[acyl-carrier protein] <=> 3-Oxohexanoyl-[acp] + CO2 + Acyl-carrier protein (R04952, EC 2.3.1.179). Catalysed by 3-oxoacyl-[acyl-carrier-protein] synthase II: fabF.
(6) 3-Oxohexanoyl-[acp] <=> (3R)-3-Hydroxyhexanoyl-[acyl-carrier protein]. (3R)-3-Hydroxyhexanoyl-[acyl-carrier protein] + NADP+ <=> 3-Oxohexanoyl-[acp] + NADPH + H+ (R04953, EC 1.1.1.100). Catalysed by 3-oxoacyl-[acyl-carrier protein] reductase: fabG-1, fabG-2.
(7) (3R)-3-Hydroxyhexanoyl-[acyl-carrier protein] <=> trans-Hex-2-enoyl-[acp]. (3R)-3-Hydroxyhexanoyl-[acyl-carrier protein] <=> trans-Hex-2-enoyl-[acp] + H2O (R04954, EC 4.2.1.59). Catalysed by 3-hydroxyacyl-[acyl-carrier-protein] dehydratase: fabZ.
(8) trans-Hex-2-enoyl-[acp] <=> Hexanoyl-[acp]. Hexanoyl-[acp] + NAD+ <=> trans-Hex-2-enoyl-[acp] + NADH + H+ (R04955, EC 1.3.1.9). Catalysed by enoyl-[acyl-carrier protein] reductase II: CLB_3682.
(9) Hexanoyl-[acp] + Malonyl-[acyl-carrier protein] <=> 3-Oxooctanoyl-[acp]. Hexanoyl-[acp] + Malonyl-[acyl-carrier protein] <=> 3-Oxooctanoyl-[acp] + CO2 + Acyl-carrier protein (R04957, EC 2.3.1.179). Catalysed by 3-oxoacyl-[acyl-carrier-protein] synthase II: fabF.
(10) 3-Oxooctanoyl-[acp] <=> (3R)-3-Hydroxyoctanoyl-[acyl-carrier protein]. (3R)-3-Hydroxyoctanoyl-[acyl-carrier protein] + NADP+ <=> 3-Oxooctanoyl-[acp] + NADPH + H+ (R04536, EC 1.1.1.100). Catalysed by 3-oxoacyl-[acyl-carrier protein] reductase: fabG-1, fabG-2.
(11) (3R)-3-Hydroxyoctanoyl-[acyl-carrier protein] <=> trans-Oct-2-enoyl-[acp]. (3R)-3-Hydroxyoctanoyl-[acyl-carrier protein] <=> trans-Oct-2-enoyl-[acp] + H2O (R04537, EC 4.2.1.59). Catalysed by 3-hydroxyacyl-[acyl-carrier-protein] dehydratase: fabZ.
(12) trans-Oct-2-enoyl-[acp] <=> Octanoyl-[acp]. Octanoyl-[acp] + NAD+ <=> trans-Oct-2-enoyl-[acp] + NADH + H+ (R04958, EC 1.3.1.9). Catalysed by enoyl-[acyl-carrier protein] reductase II: CLB_3682.
(13) Octanoyl-[acp] + Malonyl-[acyl-carrier protein] <=> 3-Oxodecanoyl-[acp]. Octanoyl-[acp] + Malonyl-[acyl-carrier protein] <=> 3-Oxodecanoyl-[acp] + CO2 + Acyl-carrier protein (R04960, EC 2.3.1.179). Catalysed by 3-oxoacyl-[acyl-carrier-protein] synthase II: fabF.
(14) 3-Oxodecanoyl-[acp] <=> (3R)-3-Hydroxydecanoyl-[acyl-carrier protein]. (3R)-3-Hydroxydecanoyl-[acyl-carrier protein] + NADP+ <=> 3-Oxodecanoyl-[acp] + NADPH (R04534, EC 1.1.1.100). Catalysed by 3-oxoacyl-[acyl-carrier protein] reductase: fabG-1, fabG-2.
(15) (3R)-3-Hydroxydecanoyl-[acyl-carrier protein] <=> trans-Dec-2-enoyl-[acp]. (3R)-3-Hydroxydecanoyl-[acyl-carrier protein] <=> trans-Dec-2-enoyl-[acp] + H2O (R04535, EC 4.2.1.59). Catalysed by 3-hydroxyacyl-[acyl-carrier-protein] dehydratase: fabZ.
(16) trans-Dec-2-enoyl-[acp] <=> Decanoyl-[acp]. Decanoyl-[acp] + NAD+ <=> trans-Dec-2-enoyl-[acp] + NADH + H+ (R04961, EC 1.3.1.9). Catalysed by enoyl-[acyl-carrier protein] reductase II: CLB_3682.
(17) Decanoyl-[acp] + Malonyl-[acyl-carrier protein] <=> 3-Oxododecanoyl-[acp]. Decanoyl-[acp] + Malonyl-[acyl-carrier protein] <=> 3-Oxododecanoyl-[acp] + CO2 + Acyl-carrier protein (R04963, EC 2.3.1.179). Catalysed by 3-oxoacyl-[acyl-carrier-protein] synthase II: fabF.
(18) 3-Oxododecanoyl-[acp] <=> (3R)-3-Hydroxydodecanoyl-[acyl-carrier protein]. (3R)-3-Hydroxydodecanoyl-[acyl-carrier protein] + NADP+ <=> 3-Oxododecanoyl-[acp] + NADPH + H+ (R04964, EC 1.1.1.100). Catalysed by 3-oxoacyl-[acyl-carrier protein] reductase: fabG-1, fabG-2.
(19) (3R)-3-Hydroxydodecanoyl-[acyl-carrier protein] <=> trans-Dodec-2-enoyl-[acp]. (3R)-3-Hydroxydodecanoyl-[acyl-carrier protein] <=> trans-Dodec-2-enoyl-[acp] + H2O (R04965, EC 4.2.1.59). Catalysed by 3-hydroxyacyl-[acyl-carrier-protein] dehydratase: fabZ.
(20) trans-Dodec-2-enoyl-[acp] <=> Dodecanoyl-[acyl-carrier protein]. Dodecanoyl-[acyl-carrier protein] + NAD+ <=> trans-Dodec-2-enoyl-[acp] + NADH + H+ (R04724, EC 1.3.1.9). Catalysed by enoyl-[acyl-carrier protein] reductase II: CLB_3682.
(21) Dodecanoyl-[acyl-carrier protein] + Malonyl-[acyl-carrier protein] <=> 3-Oxotetradecanoyl-[acp]. Dodecanoyl-[acyl-carrier protein] + Malonyl-[acyl-carrier protein] <=> 3-Oxotetradecanoyl-[acp] + CO2 + Acyl-carrier protein (R04726, EC 2.3.1.179). Catalysed by 3-oxoacyl-[acyl-carrier-protein] synthase II: fabF.
(22) 3-Oxotetradecanoyl-[acp] <=> (3R)-3-Hydroxytetradecanoyl-[acyl-carrier protein]. (3R)-3-Hydroxytetradecanoyl-[acyl-carrier protein] + NADP+ <=> 3-Oxotetradecanoyl-[acp] + NADPH + H+ (R04566, EC 1.1.1.100). Catalysed by 3-oxoacyl-[acyl-carrier protein] reductase: fabG-1, fabG-2.
(23) (3R)-3-Hydroxytetradecanoyl-[acyl-carrier protein] <=> trans-Tetradec-2-enoyl-[acp]. (3R)-3-Hydroxytetradecanoyl-[acyl-carrier protein] <=> trans-Tetradec-2-enoyl-[acp] + H2O (R04568, EC 4.2.1.59). Catalysed by 3-hydroxyacyl-[acyl-carrier-protein] dehydratase: fabZ.
(24) trans-Tetradec-2-enoyl-[acp] <=> Tetradecanoyl-[acp]. Tetradecanoyl-[acp] + NAD+ <=> trans-Tetradec-2-enoyl-[acp] + NADH + H+ (R04966, EC 1.3.1.9). Catalysed by enoyl-[acyl-carrier protein] reductase II: CLB_3682.
(25) Tetradecanoyl-[acp] + Malonyl-[acyl-carrier protein] <=> 3-Oxohexadecanoyl-[acp]. Tetradecanoyl-[acp] + Malonyl-[acyl-carrier protein] <=> 3-Oxohexadecanoyl-[acp] + CO2 + Acyl-carrier protein (R04968, EC 2.3.1.179). Catalysed by 3-oxoacyl-[acyl-carrier-protein] synthase II: fabF.
(26) 3-Oxohexadecanoyl-[acp] <=> (3R)-3-Hydroxypalmitoyl-[acyl-carrier protein]. (3R)-3-Hydroxypalmitoyl-[acyl-carrier protein] + NADP+ <=> 3-Oxohexadecanoyl-[acp] + NADPH + H+ (R04543, EC 1.1.1.100). Catalysed by 3-oxoacyl-[acyl-carrier protein] reductase: fabG-1, fabG-2.
(27) (3R)-3-Hydroxypalmitoyl-[acyl-carrier protein] <=> trans-Hexadec-2-enoyl-[acp]. (3R)-3-Hydroxypalmitoyl-[acyl-carrier protein] <=> trans-Hexadec-2-enoyl-[acp] + H2O (R04544, EC 4.2.1.59). Catalysed by 3-hydroxyacyl-[acyl-carrier-protein] dehydratase: fabZ.
(28) trans-Hexadec-2-enoyl-[acp] <=> Hexadecanoyl-[acp]. Hexadecanoyl-[acp] + NAD+ <=> trans-Hexadec-2-enoyl-[acp] + NADH + H+ (R04969, EC 1.3.1.9). Catalysed by enoyl-[acyl-carrier protein] reductase II: CLB_3682.

Cobalamin biosynthesis, anaerobic, uroporphyrinogen III => sirohydrochlorin => cobyrinate a,c-diamide (module M00924, complete in this genome)
(1) Uroporphyrinogen III <=> Precorrin 2. 2 S-Adenosyl-L-methionine + Uroporphyrinogen III <=> 2 S-Adenosyl-L-homocysteine + Precorrin 2 (R03194, EC 2.1.1.107). Catalysed by uroporphyrinogen III methyltransferase / synthase: cobA_hemD (CLB_0962).
(2) Precorrin 2 <=> Sirohydrochlorin. Precorrin 2 + NAD+ <=> Sirohydrochlorin + NADH + H+ (R03947, EC 1.3.1.76). Catalysed by precorrin-2 dehydrogenase: CLB_0960.
(3) Sirohydrochlorin <=> Cobalt-sirohydrochlorin. Sirohydrochlorin + Cobalt ion <=> Cobalt-sirohydrochlorin + 2 H+ (R05807, EC 4.99.1.3). Catalysed by sirohydrochlorin cobaltochelatase: cbiK (CLB_0994).
(4) Cobalt-sirohydrochlorin <=> Cobalt-factor III. Cobalt-sirohydrochlorin + S-Adenosyl-L-methionine <=> Cobalt-factor III + S-Adenosyl-L-homocysteine (R05808, EC 2.1.1.151). Catalysed by precorrin-2/cobalt-factor-2 C20-methyltransferase: cobI (CLB_0988).
(5) Cobalt-factor III <=> Cobalt-precorrin 4. S-Adenosyl-L-methionine + Cobalt-factor III + Reduced acceptor <=> S-Adenosyl-L-homocysteine + Cobalt-precorrin 4 + Acceptor (R11580, EC 2.1.1.272). Catalysed by precorrin-3B C17-methyltransferase / cobalt-factor III methyltransferase: cobJ (CLB_0991).
(6) Cobalt-precorrin 4 <=> Cobalt-precorrin 5A. Cobalt-precorrin 4 + S-Adenosyl-L-methionine <=> Cobalt-precorrin 5A + S-Adenosyl-L-homocysteine (R05810, EC 2.1.1.271). Catalysed by precorrin-4/cobalt-precorrin-4 C11-methyltransferase: cobM (CLB_0989).
(7) Cobalt-precorrin 5A <=> Cobalt-precorrin 5B. Cobalt-precorrin 5A + H2O <=> Cobalt-precorrin 5B + Acetaldehyde (R07772, EC 3.7.1.12). Catalysed by cobalt-precorrin 5A hydrolase: cbiG (CLB_0990).
(8) Cobalt-precorrin 5B <=> Cobalt-precorrin 6. Cobalt-precorrin 5B + S-Adenosyl-L-methionine <=> Cobalt-precorrin 6 + S-Adenosyl-L-homocysteine (R07773, EC 2.1.1.195). Catalysed by cobalt-precorrin-5B (C1)-methyltransferase: cbiD (CLB_0977).
(9) Cobalt-precorrin 6 <=> Cobalt-dihydro-precorrin 6. Cobalt-precorrin 6 + NADH + H+ <=> Cobalt-dihydro-precorrin 6 + NAD+ (R05812, EC 1.3.1.106). Catalysed by precorrin-6A/cobalt-precorrin-6A reductase: cobK (CLB_0992).
(10) Cobalt-dihydro-precorrin 6 <=> Cobalt-precorrin 7. Cobalt-dihydro-precorrin 6 + S-Adenosyl-L-methionine <=> Cobalt-precorrin 7 + S-Adenosyl-L-homocysteine + CO2 (R07774, EC 2.1.1.196). Catalysed by cobalt-precorrin-6B (C15)-methyltransferase: cbiT (CLB_0980).
(11) Cobalt-precorrin 7 <=> Cobalt-precorrin 8. Cobalt-precorrin 7 + S-Adenosyl-L-methionine <=> Cobalt-precorrin 8 + S-Adenosyl-L-homocysteine (R07775, EC 2.1.1.289). Catalysed by cobalt-precorrin-7 (C5)-methyltransferase: cbiE (CLB_0978).
(12) Cobalt-precorrin 8 <=> Cobyrinate (R05814, EC 5.4.99.60). Catalysed by precorrin-8X/cobalt-precorrin-8 methylmutase: cobH (CLB_0966).
(13) Cobyrinate <=> Cob(II)yrinate a,c diamide. Cobyrinate + 2 L-Glutamine + 2 ATP + 2 H2O <=> Cob(II)yrinate a,c diamide + 2 L-Glutamate + 2 ADP + 2 Orthophosphate (R05815, EC 6.3.5.11). Catalysed by cobyrinic acid a,c-diamide synthase: cobB (CLB_0965).

Glycolysis (Embden-Meyerhof pathway), glucose => pyruvate (module M00001, complete in this genome)
(1) alpha-D-Glucose <=> alpha-D-Glucose 6-phosphate. ATP + alpha-D-Glucose <=> ADP + alpha-D-Glucose 6-phosphate (R01786, EC 2.7.1.2). Catalysed by glucokinase: CLB_1622.
(2) alpha-D-Glucose 6-phosphate <=> D-Fructose 6-phosphate (R13199, EC 5.3.1.9). Catalysed by glucose-6-phosphate isomerase: pgi (CLB_3335).
(3) D-Fructose 6-phosphate <=> D-Fructose 1,6-bisphosphate. ATP + D-Fructose 6-phosphate <=> ADP + D-Fructose 1,6-bisphosphate (R00756, EC 2.7.1.11). Catalysed by 6-phosphofructokinase 1: pfkA (CLB_3429).
(4) D-Fructose 1,6-bisphosphate <=> Glycerone phosphate + D-Glyceraldehyde 3-phosphate (R01068, EC 4.1.2.13). Catalysed by fructose-bisphosphate aldolase, class II: fba (CLB_0234).
(5) Glycerone phosphate <=> D-Glyceraldehyde 3-phosphate. D-Glyceraldehyde 3-phosphate <=> Glycerone phosphate (R01015, EC 5.3.1.1). Catalysed by triosephosphate isomerase (TIM): tpiA (CLB_0269).
(6) D-Glyceraldehyde 3-phosphate <=> 3-Phospho-D-glyceroyl phosphate. D-Glyceraldehyde 3-phosphate + Orthophosphate + NAD+ <=> 3-Phospho-D-glyceroyl phosphate + NADH + H+ (R01061, EC 1.2.1.12, 1.2.1.59). Catalysed by glyceraldehyde 3-phosphate dehydrogenase (phosphorylating): gap-1 (CLB_0267); glyceraldehyde-3-phosphate dehydrogenase (NAD(P)+) (phosphorylating): gap-2 (CLB_1135). Alternatively: D-Glyceraldehyde 3-phosphate + Orthophosphate + NADP+ <=> 3-Phospho-D-glyceroyl phosphate + NADPH + H+ (R01063, EC 1.2.1.59). Catalysed by glyceraldehyde-3-phosphate dehydrogenase (NAD(P)+) (phosphorylating): gap-2.
(7) 3-Phospho-D-glyceroyl phosphate <=> 3-Phospho-D-glycerate. ATP + 3-Phospho-D-glycerate <=> ADP + 3-Phospho-D-glyceroyl phosphate (R01512, EC 2.7.2.3). Catalysed by phosphoglycerate kinase: pgk (CLB_0268).
(8) 3-Phospho-D-glycerate <=> 2-Phospho-D-glycerate. 2-Phospho-D-glycerate <=> 3-Phospho-D-glycerate (R01518, EC 5.4.2.12). Catalysed by 2,3-bisphosphoglycerate-independent phosphoglycerate mutase: gpmI (CLB_0270).
(9) 2-Phospho-D-glycerate <=> Phosphoenolpyruvate. 2-Phospho-D-glycerate <=> Phosphoenolpyruvate + H2O (R00658, EC 4.2.1.11). Catalysed by enolase 1/2/3: eno (CLB_0271).
(10) Phosphoenolpyruvate <=> Pyruvate. ATP + Pyruvate <=> ADP + Phosphoenolpyruvate (R00200, EC 2.7.1.40). Catalysed by pyruvate kinase: pykA (CLB_3428).

Histidine biosynthesis, PRPP => histidine (module M00026, complete in this genome)
(1) 5-Phospho-alpha-D-ribose 1-diphosphate <=> 1-(5-Phospho-D-ribosyl)-ATP. 1-(5-Phospho-D-ribosyl)-ATP + Diphosphate <=> ATP + 5-Phospho-alpha-D-ribose 1-diphosphate (R01071, EC 2.4.2.17). Catalysed by ATP phosphoribosyltransferase: hisG (CLB_1586); ATP phosphoribosyltransferase regulatory subunit: hisZ (CLB_1585).
(2) 1-(5-Phospho-D-ribosyl)-ATP <=> Phosphoribosyl-AMP. 1-(5-Phospho-D-ribosyl)-ATP + H2O <=> Phosphoribosyl-AMP + Diphosphate (R04035, EC 3.6.1.31). Catalysed by phosphoribosyl-ATP pyrophosphohydrolase: hisE (CLB_1594).
(3) Phosphoribosyl-AMP <=> 5-(5-Phospho-D-ribosylaminoformimino)-1-(5-phosphoribosyl)-imidazole-4-carboxamide. Phosphoribosyl-AMP + H2O <=> 5-(5-Phospho-D-ribosylaminoformimino)-1-(5-phosphoribosyl)-imidazole-4-carboxamide (R04037, EC 3.5.4.19). Catalysed by phosphoribosyl-AMP cyclohydrolase: hisI (CLB_1593).
(4) 5-(5-Phospho-D-ribosylaminoformimino)-1-(5-phosphoribosyl)-imidazole-4-carboxamide <=> N-(5'-Phospho-D-1'-ribulosylformimino)-5-amino-1-(5''-phospho-D-ribosyl)-4-imidazolecarboxamide (R04640, EC 5.3.1.16). Catalysed by phosphoribosylformimino-5-aminoimidazole carboxamide ribotide isomerase: hisA (CLB_1590).
(5) N-(5'-Phospho-D-1'-ribulosylformimino)-5-amino-1-(5''-phospho-D-ribosyl)-4-imidazolecarboxamide <=> D-erythro-1-(Imidazol-4-yl)glycerol 3-phosphate. N-(5'-Phospho-D-1'-ribulosylformimino)-5-amino-1-(5''-phospho-D-ribosyl)-4-imidazolecarboxamide + L-Glutamine <=> D-erythro-1-(Imidazol-4-yl)glycerol 3-phosphate + 1-(5'-Phosphoribosyl)-5-amino-4-imidazolecarboxamide + L-Glutamate (R04558, EC 4.3.2.10). Catalysed by imidazole glycerol-phosphate synthase subunit HisF: hisF (CLB_1592); imidazole glycerol-phosphate synthase subunit HisH: hisH (CLB_1589).
(6) D-erythro-1-(Imidazol-4-yl)glycerol 3-phosphate <=> 3-(Imidazol-4-yl)-2-oxopropyl phosphate. D-erythro-1-(Imidazol-4-yl)glycerol 3-phosphate <=> 3-(Imidazol-4-yl)-2-oxopropyl phosphate + H2O (R03457, EC 4.2.1.19). Catalysed by imidazoleglycerol-phosphate dehydratase: hisB (CLB_1588).
(7) 3-(Imidazol-4-yl)-2-oxopropyl phosphate <=> L-Histidinol phosphate. L-Histidinol phosphate + 2-Oxoglutarate <=> 3-(Imidazol-4-yl)-2-oxopropyl phosphate + L-Glutamate (R03243, EC 2.6.1.9). Catalysed by histidinol-phosphate aminotransferase: hisC (CLB_1591).
(8) L-Histidinol phosphate <=> L-Histidinol. L-Histidinol phosphate + H2O <=> L-Histidinol + Orthophosphate (R03013, EC 3.1.3.15). Catalysed by histidinol-phosphatase (PHP family): hisJ (CLB_2512).
(9) L-Histidinol <=> L-Histidinal. L-Histidinol + NAD+ <=> L-Histidinal + NADH + H+ (R03012, EC 1.1.1.23). Catalysed by histidinol dehydrogenase: hisD (CLB_1587).
(10) L-Histidinal <=> L-Histidine. L-Histidinal + H2O + NAD+ <=> L-Histidine + NADH + H+ (R01163, EC 1.1.1.23). Catalysed by histidinol dehydrogenase: hisD.

UDP-MurNAc biosynthesis, Fru-6P => UDP-MurNAc (module M00995, complete in this genome)
(1) D-Fructose 6-phosphate <=> D-Glucosamine 6-phosphate. L-Glutamine + D-Fructose 6-phosphate <=> L-Glutamate + D-Glucosamine 6-phosphate (R00768, EC 2.6.1.16). Catalysed by glutamine---fructose-6-phosphate transaminase (isomerizing): glmS (CLB_3467).
(2) D-Glucosamine 6-phosphate <=> alpha-D-Glucosamine 1-phosphate. alpha-D-Glucosamine 1-phosphate <=> D-Glucosamine 6-phosphate (R02060, EC 5.4.2.10). Catalysed by phosphoglucosamine mutase: glmM (CLB_3477).
(3) alpha-D-Glucosamine 1-phosphate <=> N-Acetyl-alpha-D-glucosamine 1-phosphate. Acetyl-CoA + alpha-D-Glucosamine 1-phosphate <=> CoA + N-Acetyl-alpha-D-glucosamine 1-phosphate (R05332, EC 2.3.1.157). Catalysed by bifunctional UDP-N-acetylglucosamine pyrophosphorylase / glucosamine-1-phosphate N-acetyltransferase: glmU (CLB_3626).
(4) N-Acetyl-alpha-D-glucosamine 1-phosphate <=> UDP-N-acetyl-alpha-D-glucosamine. UTP + N-Acetyl-alpha-D-glucosamine 1-phosphate <=> Diphosphate + UDP-N-acetyl-alpha-D-glucosamine (R00416, EC 2.7.7.23). Catalysed by bifunctional UDP-N-acetylglucosamine pyrophosphorylase / glucosamine-1-phosphate N-acetyltransferase: glmU.
(5) UDP-N-acetyl-alpha-D-glucosamine <=> UDP-N-acetyl-3-(1-carboxyvinyl)-D-glucosamine. Phosphoenolpyruvate + UDP-N-acetyl-alpha-D-glucosamine <=> UDP-N-acetyl-3-(1-carboxyvinyl)-D-glucosamine + Orthophosphate (R00660, EC 2.5.1.7). Catalysed by UDP-N-acetylglucosamine 1-carboxyvinyltransferase: murA (CLB_3647).
(6) UDP-N-acetyl-3-(1-carboxyvinyl)-D-glucosamine <=> UDP-N-acetylmuramate. UDP-N-acetylmuramate + NAD+ <=> UDP-N-acetyl-3-(1-carboxyvinyl)-D-glucosamine + NADH + H+ (R03191, EC 1.3.1.98). Catalysed by UDP-N-acetylmuramate dehydrogenase: murB (CLB_3434). Alternatively: UDP-N-acetylmuramate + NADP+ <=> UDP-N-acetyl-3-(1-carboxyvinyl)-D-glucosamine + NADPH + H+ (R03192, EC 1.3.1.98). Catalysed by UDP-N-acetylmuramate dehydrogenase: murB.

Pyrimidine degradation, uracil => beta-alanine, thymine => 3-aminoisobutanoate (module M00046, complete in this genome)
(1) Uracil <=> 5,6-Dihydrouracil. 5,6-Dihydrouracil + NAD+ <=> Uracil + NADH + H+ (R00977, EC 1.3.1.1). Catalysed by dihydropyrimidine dehydrogenase (NAD+) subunit PreT: CLB_2763; dihydropyrimidine dehydrogenase (NAD+) subunit PreA: CLB_2762.
(2) 5,6-Dihydrouracil <=> 3-Ureidopropionate. 5,6-Dihydrouracil + H2O <=> 3-Ureidopropionate (R02269, EC 3.5.2.2). Catalysed by dihydropyrimidinase: hydA-2 (CLB_2850).
(3) 3-Ureidopropionate <=> beta-Alanine. 3-Ureidopropionate + H2O <=> beta-Alanine + CO2 + Ammonia (R00905, EC 3.5.1.6). Catalysed by beta-ureidopropionase / N-carbamoyl-L-amino-acid hydrolase: atcC (CLB_0669).
(4) New starting compound: Thymine <=> (R)-5,6-Dihydrothymine. (R)-5,6-Dihydrothymine + NAD+ <=> Thymine + NADH + H+ (R11026, EC 1.3.1.1). Catalysed by dihydropyrimidine dehydrogenase (NAD+) subunit PreT: CLB_2763; dihydropyrimidine dehydrogenase (NAD+) subunit PreA: CLB_2762.
(5) (R)-5,6-Dihydrothymine <=> (R)-3-Ureidoisobutyrate. (R)-5,6-Dihydrothymine + H2O <=> (R)-3-Ureidoisobutyrate (R03055, EC 3.5.2.2). Catalysed by dihydropyrimidinase: hydA-2.
(6) (R)-3-Ureidoisobutyrate <=> (R)-3-Amino-2-methylpropanoate. (R)-3-Ureidoisobutyrate + H2O <=> (R)-3-Amino-2-methylpropanoate + CO2 + Ammonia (R04666, EC 3.5.1.6). Catalysed by beta-ureidopropionase / N-carbamoyl-L-amino-acid hydrolase: atcC.

Threonine biosynthesis, aspartate => homoserine => threonine (module M00018, complete in this genome)
(1) L-Aspartate <=> 4-Phospho-L-aspartate. ATP + L-Aspartate <=> ADP + 4-Phospho-L-aspartate (R00480, EC 2.7.2.4). Catalysed by aspartate kinase: CLB_1657, dapG (CLB_2273), lysC (CLB_3395).
(2) 4-Phospho-L-aspartate <=> L-Aspartate 4-semialdehyde. L-Aspartate 4-semialdehyde + Orthophosphate + NADP+ <=> 4-Phospho-L-aspartate + NADPH + H+ (R02291, EC 1.2.1.11). Catalysed by aspartate-semialdehyde dehydrogenase: asd (CLB_3186).
(3) L-Aspartate 4-semialdehyde <=> L-Homoserine. L-Homoserine + NAD+ <=> L-Aspartate 4-semialdehyde + NADH + H+ (R01773, EC 1.1.1.3). Catalysed by homoserine dehydrogenase: hom-1 (CLB_1658), hom-2 (CLB_1812). Alternatively: L-Homoserine + NADP+ <=> L-Aspartate 4-semialdehyde + NADPH + H+ (R01775, EC 1.1.1.3). Catalysed by homoserine dehydrogenase: hom-1, hom-2.
(4) L-Homoserine <=> O-Phospho-L-homoserine. ATP + L-Homoserine <=> ADP + O-Phospho-L-homoserine (R01771, EC 2.7.1.39). Catalysed by homoserine kinase: thrB (CLB_1656).
(5) O-Phospho-L-homoserine <=> L-Threonine. O-Phospho-L-homoserine + H2O <=> L-Threonine + Orthophosphate (R01466, EC 4.2.3.1). Catalysed by threonine synthase: thrC (CLB_1655).

Adenine ribonucleotide degradation, AMP => Urate (module M00958, complete in this genome)
(1) AMP <=> IMP. Reaction R00181. No gene is listed for this step.
(2) IMP <=> Inosine. IMP + H2O <=> Inosine + Orthophosphate (R01126, EC 3.1.3.5). Catalysed by 5'/3'-nucleotidase: surE (CLB_0274).
(3) From the substrate of step 1: AMP <=> Adenosine. AMP + H2O <=> Adenosine + Orthophosphate (R00183, EC 3.1.3.5). Catalysed by 5'/3'-nucleotidase: surE.
(4) Adenosine <=> Inosine. Adenosine + H2O <=> Inosine + Ammonia (R01560, EC 3.5.4.4). Catalysed by adenosine deaminase: add (CLB_1030); purine-nucleoside/S-methyl-5'-thioadenosine phosphorylase / adenosine deaminase: CLB_2405.
(5) Inosine <=> Hypoxanthine. Inosine + Orthophosphate <=> Hypoxanthine + alpha-D-Ribose 1-phosphate (R01863, EC 2.4.2.1). Catalysed by purine-nucleoside phosphorylase: punA (CLB_1800); purine-nucleoside/S-methyl-5'-thioadenosine phosphorylase / adenosine deaminase: CLB_2405; purine/pyrimidine-nucleoside phosphorylase: CLB_3217.
(6) Hypoxanthine <=> Xanthine. Hypoxanthine + NAD+ + H2O <=> Xanthine + NADH + H+ (R01768, EC 1.17.1.4). Catalysed by xanthine dehydrogenase molybdenum-binding subunit: CLB_1313; xanthine dehydrogenase FAD-binding subunit: CLB_1314; xanthine dehydrogenase iron-sulfur-binding subunit: CLB_1315.
(7) Xanthine <=> Urate. Xanthine + NAD+ + H2O <=> Urate + NADH + H+ (R02103, EC 1.17.1.4). Catalysed by xanthine dehydrogenase molybdenum-binding subunit: CLB_1313; xanthine dehydrogenase FAD-binding subunit: CLB_1314; xanthine dehydrogenase iron-sulfur-binding subunit: CLB_1315.

Citrate cycle, first carbon oxidation, oxaloacetate => 2-oxoglutarate (module M00010, complete in this genome)
(1) Oxaloacetate + Acetyl-CoA <=> Citrate. Citrate + CoA <=> Acetyl-CoA + H2O + Oxaloacetate (R00351, EC 2.3.3.3). Catalysed by citrate (Re)-synthase: CLB_0450.
(2) Citrate <=> Isocitrate. Citrate <=> cis-Aconitate + H2O (R01325, EC 4.2.1.3). Catalysed by aconitate hydratase A / 2-methylisocitrate dehydratase: CLB_0451. Then: Isocitrate <=> cis-Aconitate + H2O (R01900, EC 4.2.1.3). Catalysed by aconitate hydratase A / 2-methylisocitrate dehydratase: CLB_0451. Alternatively: Citrate <=> Isocitrate (R01324, EC 4.2.1.3). Catalysed by aconitate hydratase A / 2-methylisocitrate dehydratase: CLB_0451.
(3) Isocitrate <=> 2-Oxoglutarate. Isocitrate + NAD+ <=> 2-Oxoglutarate + CO2 + NADH + H+ (R00709, EC 1.1.1.41). Catalysed by isocitrate dehydrogenase (NAD+): CLB_0452.

NAD biosynthesis, aspartate => quinolinate => NAD (module M00115, complete in this genome)
(1) L-Aspartate <=> Iminoaspartate. L-Aspartate + Oxygen <=> Iminoaspartate + Hydrogen peroxide (R00481, EC 1.4.3.16). Catalysed by L-aspartate oxidase: nadB (CLB_1473).
(2) Iminoaspartate <=> Quinolinate. Quinolinate + 2 H2O + Orthophosphate <=> Iminoaspartate + Glycerone phosphate (R04292, EC 2.5.1.72). Catalysed by quinolinate synthase: nadA (CLB_1474).
(3) Quinolinate <=> Nicotinate D-ribonucleotide. Nicotinate D-ribonucleotide + Diphosphate + CO2 <=> Quinolinate + 5-Phospho-alpha-D-ribose 1-diphosphate (R03348, EC 2.4.2.19). Catalysed by nicotinate-nucleotide pyrophosphorylase (carboxylating): nadC (CLB_1472).
(4) Nicotinate D-ribonucleotide <=> Deamino-NAD+. ATP + Nicotinate D-ribonucleotide <=> Diphosphate + Deamino-NAD+ (R03005, EC 2.7.7.18). Catalysed by nicotinate-nucleotide adenylyltransferase: nadD (CLB_3009).
(5) Deamino-NAD+ <=> NAD+. ATP + Deamino-NAD+ + L-Glutamine + H2O <=> AMP + Diphosphate + NAD+ + L-Glutamate (R00257, EC 6.3.5.1). Catalysed by NAD+ synthase (glutamine-hydrolysing): nadE (CLB_0577).

Pantothenate biosynthesis, valine/L-aspartate => pantothenate (module M00119, complete in this genome)
(1) L-Valine <=> 3-Methyl-2-oxobutanoic acid. L-Valine + 2-Oxoglutarate <=> 3-Methyl-2-oxobutanoic acid + L-Glutamate (R01214, EC 2.6.1.42). Catalysed by branched-chain amino acid aminotransferase: CLB_2697.
(2) 3-Methyl-2-oxobutanoic acid <=> 2-Dehydropantoate. 5,10-Methylenetetrahydrofolate + 3-Methyl-2-oxobutanoic acid + H2O <=> Tetrahydrofolate + 2-Dehydropantoate (R01226, EC 2.1.2.11). Catalysed by 3-methyl-2-oxobutanoate hydroxymethyltransferase: panB (CLB_0458).
(3) 2-Dehydropantoate <=> (R)-Pantoate. (R)-Pantoate + NADP+ <=> 2-Dehydropantoate + NADPH + H+ (R02472, EC 1.1.1.169). Catalysed by 2-dehydropantoate 2-reductase: panE (CLB_1201).
(4) New starting compound: L-Aspartate <=> beta-Alanine. L-Aspartate <=> beta-Alanine + CO2 (R00489, EC 4.1.1.11, 4.1.1.15). Catalysed by aspartate 1-decarboxylase: panD (CLB_0456); glutamate decarboxylase: CLB_1854.
(5) (R)-Pantoate + beta-Alanine <=> Pantothenate. ATP + (R)-Pantoate + beta-Alanine <=> AMP + Diphosphate + Pantothenate (R02473, EC 6.3.2.1). Catalysed by pantoate--beta-alanine ligase: panC (CLB_0457).

Pentose phosphate pathway, non-oxidative phase, fructose-6P => ribose-5P (module M00007, complete in this genome)
(1) D-Fructose 6-phosphate + D-Glyceraldehyde 3-phosphate <=> D-Erythrose 4-phosphate + D-Xylulose 5-phosphate (R01067, EC 2.2.1.1). Catalysed by transketolase: CLB_3450, CLB_3451.
(2) D-Erythrose 4-phosphate + D-Fructose 6-phosphate <=> Sedoheptulose 7-phosphate + D-Glyceraldehyde 3-phosphate. Sedoheptulose 7-phosphate + D-Glyceraldehyde 3-phosphate <=> D-Erythrose 4-phosphate + D-Fructose 6-phosphate (R08575, EC 2.2.1.2). Catalysed by transaldolase: CLB_1321, CLB_2092.
(3) Sedoheptulose 7-phosphate + D-Glyceraldehyde 3-phosphate <=> D-Ribose 5-phosphate + D-Xylulose 5-phosphate (R01641, EC 2.2.1.1). Catalysed by transketolase: CLB_3450, CLB_3451.
(4) D-Xylulose 5-phosphate <=> D-Ribulose 5-phosphate. D-Ribulose 5-phosphate <=> D-Xylulose 5-phosphate (R01529, EC 5.1.3.1). Catalysed by ribulose-phosphate 3-epimerase: rpe (CLB_2375).
(5) D-Ribulose 5-phosphate <=> D-Ribose 5-phosphate. D-Ribose 5-phosphate <=> D-Ribulose 5-phosphate (R01056, EC 5.3.1.6). Catalysed by ribose 5-phosphate isomerase B: rpiB (CLB_0180).

Coenzyme A biosynthesis, pantothenate => CoA (module M00120, complete in this genome)
(1) Pantothenate <=> D-4'-Phosphopantothenate. ATP + Pantothenate <=> ADP + D-4'-Phosphopantothenate (R03018, EC 2.7.1.33). Catalysed by type III pantothenate kinase: coaX (CLB_3597).
(2) D-4'-Phosphopantothenate <=> (R)-4'-Phosphopantothenoyl-L-cysteine. CTP + D-4'-Phosphopantothenate + L-Cysteine <=> CMP + Diphosphate + (R)-4'-Phosphopantothenoyl-L-cysteine (R04231, EC 6.3.2.5). Catalysed by phosphopantothenoylcysteine decarboxylase / phosphopantothenate---cysteine ligase: coaBC (CLB_2385).
(3) (R)-4'-Phosphopantothenoyl-L-cysteine <=> Pantetheine 4'-phosphate. (R)-4'-Phosphopantothenoyl-L-cysteine <=> Pantetheine 4'-phosphate + CO2 (R03269, EC 4.1.1.36). Catalysed by phosphopantothenoylcysteine decarboxylase / phosphopantothenate---cysteine ligase: coaBC.
(4) Pantetheine 4'-phosphate <=> Dephospho-CoA. ATP + Pantetheine 4'-phosphate <=> Diphosphate + Dephospho-CoA (R03035, EC 2.7.7.3). Catalysed by pantetheine-phosphate adenylyltransferase: coaD (CLB_2366).
(5) Dephospho-CoA <=> CoA. ATP + Dephospho-CoA <=> ADP + CoA (R00130, EC 2.7.1.24). Catalysed by dephospho-CoA kinase: coaE (CLB_3038).

C1-unit interconversion, prokaryotes (module M00140, complete in this genome)
(1) Tetrahydrofolate <=> 5,10-Methylenetetrahydrofolate. 5,10-Methylenetetrahydrofolate + Glycine + H2O <=> Tetrahydrofolate + L-Serine (R00945, EC 2.1.2.1). Catalysed by glycine hydroxymethyltransferase: glyA (CLB_2536).
(2) 5,10-Methylenetetrahydrofolate <=> 5,10-Methenyltetrahydrofolate. 5,10-Methylenetetrahydrofolate + NADP+ <=> 5,10-Methenyltetrahydrofolate + NADPH (R01220, EC 1.5.1.5). Catalysed by methylenetetrahydrofolate dehydrogenase (NADP+) / methenyltetrahydrofolate cyclohydrolase: folD (CLB_1203).
(3) 5,10-Methenyltetrahydrofolate <=> 10-Formyltetrahydrofolate. 5,10-Methenyltetrahydrofolate + H2O <=> 10-Formyltetrahydrofolate + H+ (R01655, EC 3.5.4.9). Catalysed by methylenetetrahydrofolate dehydrogenase (NADP+) / methenyltetrahydrofolate cyclohydrolase: folD; methenyltetrahydrofolate cyclohydrolase: fchA (CLB_1202).
(4) 10-Formyltetrahydrofolate <=> Tetrahydrofolate. Tetrahydrofolate + Formate + ATP <=> ADP + Orthophosphate + 10-Formyltetrahydrofolate (R00943, EC 6.3.4.3). Catalysed by formate--tetrahydrofolate ligase: fhs (CLB_3598).

Glycine cleavage system (module M00621, complete in this genome)
(1) Glycine + Lipoylprotein <=> [Protein]-S8-aminomethyldihydrolipoyllysine + CO2 (R03425, EC 1.4.4.2). Catalysed by glycine cleavage system P protein (glycine dehydrogenase) subunit 1: gcvPA (CLB_0737); glycine cleavage system P protein (glycine dehydrogenase) subunit 2: gcvPB (CLB_0738).
(2) [Protein]-S8-aminomethyldihydrolipoyllysine + Tetrahydrofolate <=> Dihydrolipoylprotein + 5,10-Methylenetetrahydrofolate + Ammonia (R04125, EC 2.1.2.10). Catalysed by glycine cleavage system T protein (aminomethyltransferase): gcvT (CLB_0735).
(3) Dihydrolipoylprotein <=> Lipoylprotein. Dihydrolipoylprotein + NAD+ <=> Lipoylprotein + NADH + H+ (R03815, EC 1.8.1.4). Catalysed by dihydrolipoyl dehydrogenase: CLB_0739, acoL (CLB_1651).
(4) From the substrate of step 2: Glycine + Tetrahydrofolate <=> Ammonia + 5,10-Methylenetetrahydrofolate. Glycine + Tetrahydrofolate + NAD+ <=> 5,10-Methylenetetrahydrofolate + Ammonia + CO2 + NADH + H+ (R01221, EC 1.4.1.27). Catalysed by glycine cleavage system P protein (glycine dehydrogenase) subunit 1: gcvPA; glycine cleavage system P protein (glycine dehydrogenase) subunit 2: gcvPB; dihydrolipoyl dehydrogenase: CLB_0739, acoL; glycine cleavage system T protein (aminomethyltransferase): gcvT; glycine cleavage system H protein: gcvH (CLB_0736).

Fatty acid biosynthesis, initiation (module M00082, complete in this genome)
(1) Acetyl-CoA <=> Malonyl-CoA. ATP + Acetyl-CoA + HCO3- <=> ADP + Orthophosphate + Malonyl-CoA (R00742, EC 6.4.1.2). Catalysed by acetyl-CoA carboxylase, biotin carboxylase subunit: accC (CLB_3676); acetyl-CoA carboxylase carboxyl transferase subunit alpha: accA (CLB_3674); acetyl-CoA carboxylase carboxyl transferase subunit beta: accD (CLB_3675); acetyl-CoA carboxylase biotin carboxyl carrier protein: accB (CLB_3678).
(2) Malonyl-CoA <=> Malonyl-[acyl-carrier protein]. Malonyl-CoA + Acyl-carrier protein <=> CoA + Malonyl-[acyl-carrier protein] (R01626, EC 2.3.1.39). Catalysed by [acyl-carrier-protein] S-malonyltransferase: fabD (CLB_3681).
(3) From the substrate of step 1: Acetyl-CoA <=> Acetyl-[acyl-carrier protein]. Reaction R01624. No gene is listed for this step.
(4) Acetyl-[acyl-carrier protein] + Malonyl-[acyl-carrier protein] <=> Acetoacetyl-[acp]. Reaction R04355 (fabF), as in step 1 of module M00083.
Alternative to steps 3-4: Acetyl-CoA + Malonyl-[acyl-carrier protein] <=> Acetoacetyl-[acp]. Acetyl-CoA + Malonyl-[acyl-carrier protein] <=> Acetoacetyl-[acp] + CoA + CO2 (R10707, EC 2.3.1.180). Catalysed by 3-oxoacyl-[acyl-carrier-protein] synthase III: CLB_0758, fabH (CLB_3684).

Pyruvate oxidation, pyruvate => acetyl-CoA (module M00307, complete in this genome)
(1) Pyruvate + Thiamin diphosphate => 2-(alpha-Hydroxyethyl)thiamine diphosphate. Reaction R00014. No gene is listed for this step.
(2) 2-(alpha-Hydroxyethyl)thiamine diphosphate + Enzyme N6-(lipoyl)lysine => [Dihydrolipoyllysine-residue acetyltransferase] S-acetyldihydrolipoyllysine + Thiamin diphosphate. Reaction R03270. No gene is listed for this step.
(3) [Dihydrolipoyllysine-residue acetyltransferase] S-acetyldihydrolipoyllysine => Acetyl-CoA + Enzyme N6-(dihydrolipoyl)lysine. Acetyl-CoA + Enzyme N6-(dihydrolipoyl)lysine <=> CoA + [Dihydrolipoyllysine-residue acetyltransferase] S-acetyldihydrolipoyllysine (R02569, EC 2.3.1.12). Catalysed by pyruvate dehydrogenase E2 component (dihydrolipoyllysine-residue acetyltransferase): acoC (CLB_1650).
Alternative to steps 1-3: Pyruvate <=> Acetyl-CoA. Pyruvate + CoA + NAD+ <=> Acetyl-CoA + CO2 + NADH + H+ (R00209, EC 1.2.1.104). Catalysed by dihydrolipoyl dehydrogenase: CLB_0739, acoL; pyruvate dehydrogenase E2 component (dihydrolipoyllysine-residue acetyltransferase): acoC. Alternatively: 2 Reduced ferredoxin + Acetyl-CoA + CO2 + 2 H+ <=> 2 Oxidized ferredoxin + Pyruvate + CoA (R01196, EC 1.2.7.1, 1.2.7.11). Catalysed by 2-oxoglutarate/2-oxoacid ferredoxin oxidoreductase subunit alpha: CLB_3479; pyruvate-ferredoxin/flavodoxin oxidoreductase: CLB_1223, CLB_2701. Alternatively: Pyruvate + CoA + Oxidized flavodoxin <=> Acetyl-CoA + CO2 + Reduced flavodoxin (R10866, EC 1.2.8.1). Catalysed by pyruvate-ferredoxin/flavodoxin oxidoreductase: CLB_1223, CLB_2701.
(4) Enzyme N6-(dihydrolipoyl)lysine <=> Enzyme N6-(lipoyl)lysine. Enzyme N6-(dihydrolipoyl)lysine + NAD+ <=> Enzyme N6-(lipoyl)lysine + NADH + H+ (R07618, EC 1.8.1.4). Catalysed by dihydrolipoyl dehydrogenase: CLB_0739, acoL.

Guanine ribonucleotide degradation, GMP => Urate (module M00959, complete in this genome)
(1) GMP <=> Guanosine. GMP + H2O <=> Guanosine + Orthophosphate (R01227, EC 3.1.3.5). Catalysed by 5'/3'-nucleotidase: surE.
(2) Guanosine <=> Guanine. Guanosine + Orthophosphate <=> Guanine + alpha-D-Ribose 1-phosphate (R02147, EC 2.4.2.1). Catalysed by purine-nucleoside phosphorylase: punA; purine-nucleoside/S-methyl-5'-thioadenosine phosphorylase / adenosine deaminase: CLB_2405; purine/pyrimidine-nucleoside phosphorylase: CLB_3217.
(3) Guanine <=> Xanthine. Guanine + H2O <=> Xanthine + Ammonia (R01676, EC 3.5.4.3). Catalysed by guanine deaminase: guaD (CLB_1316).
(4) Xanthine <=> Urate. Reaction R02103 (CLB_1313, CLB_1314, CLB_1315), as in step 7 of module M00958.
